Metabolic pathways - Pseudomonas syringae pv. syringae B728a (part 2 of 9)
KEGG pathway psb01100
Organism: Pseudomonas syringae pv. syringae B728a (Prokaryotes > Bacteria > other Gammaproteobacteria > Pseudomonas)
Derived from the reference map by orthology, which does not show that the pathway is active here.

[Pentose phosphate pathway (Pentose phosphate cycle) (module M00004, complete in this genome)]
2) D-Glucono-1,5-lactone 6-phosphate <=> 6-Phospho-D-gluconate. D-Glucono-1,5-lactone 6-phosphate + H2O <=> 6-Phospho-D-gluconate (R02035, EC 3.1.1.31). Catalysed by 6-phosphogluconolactonase: Psyr_1121; 6-phosphogluconolactonase: Psyr_1712, Psyr_2494.
3) 6-Phospho-D-gluconate <=> D-Ribulose 5-phosphate. 6-Phospho-D-gluconate + NADP+ <=> D-Ribulose 5-phosphate + CO2 + NADPH + H+ (R01528, EC 1.1.1.44). Catalysed by 6-phosphogluconate dehydrogenase: Psyr_2989. Alternatively: 6-Phospho-D-gluconate + NAD+ <=> D-Ribulose 5-phosphate + CO2 + NADH + H+ (R10221, EC 1.1.1.343). Catalysed by 6-phosphogluconate dehydrogenase: Psyr_2989.
4) D-Ribulose 5-phosphate <=> D-Xylulose 5-phosphate (R01529, EC 5.1.3.1). Catalysed by ribulose-phosphate 3-epimerase: Psyr_4611.
5) From the product of step 3: D-Ribulose 5-phosphate <=> D-Ribose 5-phosphate. D-Ribose 5-phosphate <=> D-Ribulose 5-phosphate (R01056, EC 5.3.1.6). Catalysed by ribose 5-phosphate isomerase A: Psyr_4847; ribose 5-phosphate isomerase B: Psyr_2572.
6) D-Ribose 5-phosphate + D-Xylulose 5-phosphate <=> Sedoheptulose 7-phosphate + D-Glyceraldehyde 3-phosphate. Sedoheptulose 7-phosphate + D-Glyceraldehyde 3-phosphate <=> D-Ribose 5-phosphate + D-Xylulose 5-phosphate (R01641, EC 2.2.1.1). Catalysed by transketolase: Psyr_4792.
7) Sedoheptulose 7-phosphate + D-Glyceraldehyde 3-phosphate <=> D-Erythrose 4-phosphate + D-Fructose 6-phosphate (R08575, EC 2.2.1.2). Catalysed by transaldolase: Psyr_1914.
8) D-Erythrose 4-phosphate + D-Xylulose 5-phosphate <=> D-Fructose 6-phosphate + D-Glyceraldehyde 3-phosphate. D-Fructose 6-phosphate + D-Glyceraldehyde 3-phosphate <=> D-Erythrose 4-phosphate + D-Xylulose 5-phosphate (R01067, EC 2.2.1.1). Catalysed by transketolase: Psyr_4792.
9) D-Fructose 6-phosphate <=> alpha-D-Glucose 6-phosphate. alpha-D-Glucose 6-phosphate <=> D-Fructose 6-phosphate (R13199, EC 5.3.1.9). Catalysed by glucose-6-phosphate isomerase: Psyr_0826.
10) alpha-D-Glucose 6-phosphate <=> beta-D-Glucose 6-phosphate (R02739, EC 5.1.3.15, 5.3.1.9). Catalysed by glucose-6-phosphate 1-epimerase: Psyr_5044; glucose-6-phosphate isomerase: Psyr_0826.

[Valine/isoleucine biosynthesis, pyruvate => valine / 2-oxobutanoate => isoleucine (module M00019, complete in this genome)]
1) Pyruvate <=> (S)-2-Acetolactate. (S)-2-Acetolactate + CO2 <=> 2 Pyruvate (R00226, EC 2.2.1.6). Catalysed by acetolactate synthase I/II/III large subunit: Psyr_0846; acetolactate synthase I/III small subunit: Psyr_0847.
2) (S)-2-Acetolactate <=> 3-Hydroxy-3-methyl-2-oxobutanoic acid (R05071, EC 1.1.1.86). Catalysed by ketol-acid reductoisomerase: Psyr_0848.
3) 3-Hydroxy-3-methyl-2-oxobutanoic acid => (R)-2,3-Dihydroxy-3-methylbutanoate. (R)-2,3-Dihydroxy-3-methylbutanoate + NADP+ <=> 3-Hydroxy-3-methyl-2-oxobutanoic acid + NADPH + H+ (R04440, EC 1.1.1.86). Catalysed by ketol-acid reductoisomerase: Psyr_0848.
  Alternative to steps 2-3: (S)-2-Acetolactate => (R)-2,3-Dihydroxy-3-methylbutanoate. (R)-2,3-Dihydroxy-3-methylbutanoate + NADP+ <=> (S)-2-Acetolactate + NADPH + H+ (R04439, EC 1.1.1.86). Catalysed by ketol-acid reductoisomerase: Psyr_0848.
4) (R)-2,3-Dihydroxy-3-methylbutanoate <=> 3-Methyl-2-oxobutanoic acid. (R)-2,3-Dihydroxy-3-methylbutanoate <=> 3-Methyl-2-oxobutanoic acid + H2O (R04441, EC 4.2.1.9). Catalysed by dihydroxy-acid dehydratase: Psyr_0469.
5) 3-Methyl-2-oxobutanoic acid <=> L-Valine. L-Valine + 2-Oxoglutarate <=> 3-Methyl-2-oxobutanoic acid + L-Glutamate (R01214, EC 2.6.1.42). Catalysed by branched-chain amino acid aminotransferase: Psyr_1148.
6) New starting compound: 2-Oxobutanoate <=> (S)-2-Aceto-2-hydroxybutanoate. Pyruvate + 2-Oxobutanoate <=> (S)-2-Aceto-2-hydroxybutanoate + CO2 (R08648, EC 2.2.1.6). Catalysed by acetolactate synthase I/II/III large subunit: Psyr_0846; acetolactate synthase I/III small subunit: Psyr_0847.
7) (S)-2-Aceto-2-hydroxybutanoate <=> (R)-3-Hydroxy-3-methyl-2-oxopentanoate (R05069, EC 1.1.1.86). Catalysed by ketol-acid reductoisomerase: Psyr_0848.
8) (R)-3-Hydroxy-3-methyl-2-oxopentanoate => (R)-2,3-Dihydroxy-3-methylpentanoate. (R)-2,3-Dihydroxy-3-methylpentanoate + NADP+ <=> (R)-3-Hydroxy-3-methyl-2-oxopentanoate + NADPH + H+ (R05068, EC 1.1.1.86). Catalysed by ketol-acid reductoisomerase: Psyr_0848.
9) (R)-2,3-Dihydroxy-3-methylpentanoate <=> (S)-3-Methyl-2-oxopentanoic acid. (R)-2,3-Dihydroxy-3-methylpentanoate <=> (S)-3-Methyl-2-oxopentanoic acid + H2O (R05070, EC 4.2.1.9). Catalysed by dihydroxy-acid dehydratase: Psyr_0469.
10) (S)-3-Methyl-2-oxopentanoic acid <=> L-Isoleucine. L-Isoleucine + 2-Oxoglutarate <=> (S)-3-Methyl-2-oxopentanoic acid + L-Glutamate (R02199, EC 2.6.1.42). Catalysed by branched-chain amino acid aminotransferase: Psyr_1148.

[Heme biosynthesis, plants and bacteria, glutamate => heme (module M00121, complete in this genome)]
1) L-Glutamate <=> L-Glutamyl-tRNA(Glu). tRNA(Glu) + L-Glutamate + ATP <=> L-Glutamyl-tRNA(Glu) + Diphosphate + AMP (R05578, EC 6.1.1.17). Catalysed by glutamyl-tRNA synthetase: Psyr_1977.
2) L-Glutamyl-tRNA(Glu) <=> (S)-4-Amino-5-oxopentanoate. L-Glutamyl-tRNA(Glu) + NADPH + H+ <=> (S)-4-Amino-5-oxopentanoate + tRNA(Glu) + NADP+ (R04109, EC 1.2.1.70). Catalysed by glutamyl-tRNA reductase: Psyr_0948.
3) (S)-4-Amino-5-oxopentanoate <=> 5-Aminolevulinate. 5-Aminolevulinate <=> (S)-4-Amino-5-oxopentanoate (R02272, EC 5.4.3.8). Catalysed by glutamate-1-semialdehyde 2,1-aminomutase: Psyr_4342.
4) 5-Aminolevulinate <=> Porphobilinogen. 2 5-Aminolevulinate <=> Porphobilinogen + 2 H2O (R00036, EC 4.2.1.24). Catalysed by porphobilinogen synthase: Psyr_0292.
5) Porphobilinogen <=> Hydroxymethylbilane. 4 Porphobilinogen + H2O <=> Hydroxymethylbilane + 4 Ammonia (R00084, EC 2.5.1.61). Catalysed by hydroxymethylbilane synthase: Psyr_0062.
6) Hydroxymethylbilane <=> Uroporphyrinogen III. Hydroxymethylbilane <=> Uroporphyrinogen III + H2O (R03165, EC 4.2.1.75). Catalysed by uroporphyrinogen-III synthase: Psyr_0061.
7) Uroporphyrinogen III <=> Coproporphyrinogen III. Uroporphyrinogen III <=> Coproporphyrinogen III + 4 CO2 (R03197, EC 4.1.1.37). Catalysed by uroporphyrinogen decarboxylase: Psyr_0414.
8) Coproporphyrinogen III <=> Protoporphyrinogen IX. Coproporphyrinogen III + Oxygen <=> Protoporphyrinogen IX + 2 CO2 + 2 H2O (R03220, EC 1.3.3.3). Catalysed by coproporphyrinogen III oxidase: Psyr_0024. Alternatively: Coproporphyrinogen III + 2 S-Adenosyl-L-methionine <=> Protoporphyrinogen IX + 2 CO2 + 2 L-Methionine + 2 5'-Deoxyadenosine (R06895, EC 1.3.98.3). Catalysed by oxygen-independent coproporphyrinogen III oxidase: Psyr_3423.
9) Protoporphyrinogen IX <=> Protoporphyrin. Protoporphyrinogen IX + 3 Acceptor <=> Protoporphyrin + 3 Reduced acceptor (R12605, EC 1.3.99.-). Catalysed by protoporphyrinogen IX oxidase: Psyr_4570.
10) Protoporphyrin <=> Heme. Protoporphyrin + Fe2+ <=> Heme + 2 H+ (R00310, EC 4.98.1.1). Catalysed by protoporphyrin/coproporphyrin ferrochelatase: Psyr_0967.

[Lysine biosynthesis, succinyl-DAP pathway, aspartate => lysine (module M00016, complete in this genome)]
1) L-Aspartate <=> 4-Phospho-L-aspartate. ATP + L-Aspartate <=> ADP + 4-Phospho-L-aspartate (R00480, EC 2.7.2.4). Catalysed by aspartate kinase: Psyr_3555.
2) 4-Phospho-L-aspartate <=> L-Aspartate 4-semialdehyde. L-Aspartate 4-semialdehyde + Orthophosphate + NADP+ <=> 4-Phospho-L-aspartate + NADPH + H+ (R02291, EC 1.2.1.11). Catalysed by aspartate-semialdehyde dehydrogenase: Psyr_1986.
3) L-Aspartate 4-semialdehyde <=> (2S,4S)-4-Hydroxy-2,3,4,5-tetrahydrodipicolinate. L-Aspartate 4-semialdehyde + Pyruvate <=> (2S,4S)-4-Hydroxy-2,3,4,5-tetrahydrodipicolinate + H2O (R10147, EC 4.3.3.7). Catalysed by 4-hydroxy-tetrahydrodipicolinate synthase: Psyr_1548, Psyr_1618.
4) (2S,4S)-4-Hydroxy-2,3,4,5-tetrahydrodipicolinate <=> 2,3,4,5-Tetrahydrodipicolinate. 2,3,4,5-Tetrahydrodipicolinate + NAD+ + H2O <=> (2S,4S)-4-Hydroxy-2,3,4,5-tetrahydrodipicolinate + NADH + H+ (R04198, EC 1.17.1.8). Catalysed by 4-hydroxy-tetrahydrodipicolinate reductase: Psyr_4193. Alternatively: 2,3,4,5-Tetrahydrodipicolinate + NADP+ + H2O <=> (2S,4S)-4-Hydroxy-2,3,4,5-tetrahydrodipicolinate + NADPH + H+ (R04199, EC 1.17.1.8). Catalysed by 4-hydroxy-tetrahydrodipicolinate reductase: Psyr_4193.
5) 2,3,4,5-Tetrahydrodipicolinate <=> N-Succinyl-2-L-amino-6-oxoheptanedioate. Succinyl-CoA + 2,3,4,5-Tetrahydrodipicolinate + H2O <=> CoA + N-Succinyl-2-L-amino-6-oxoheptanedioate (R04365, EC 2.3.1.117). Catalysed by 2,3,4,5-tetrahydropyridine-2,6-dicarboxylate N-succinyltransferase: Psyr_1336.
6) N-Succinyl-2-L-amino-6-oxoheptanedioate <=> N-Succinyl-LL-2,6-diaminoheptanedioate. N-Succinyl-LL-2,6-diaminoheptanedioate + 2-Oxoglutarate <=> N-Succinyl-2-L-amino-6-oxoheptanedioate + L-Glutamate (R04475, EC 2.6.1.17). Catalysed by acetylornithine/N-succinyldiaminopimelate aminotransferase: Psyr_2358; N-succinyldiaminopimelate aminotransferase: Psyr_1340.
7) N-Succinyl-LL-2,6-diaminoheptanedioate <=> LL-2,6-Diaminoheptanedioate. N-Succinyl-LL-2,6-diaminoheptanedioate + H2O <=> Succinate + LL-2,6-Diaminoheptanedioate (R02734, EC 3.5.1.18). Catalysed by succinyl-diaminopimelate desuccinylase: Psyr_0771, Psyr_1331.
8) LL-2,6-Diaminoheptanedioate <=> meso-2,6-Diaminoheptanedioate (R02735, EC 5.1.1.7). Catalysed by diaminopimelate epimerase: Psyr_0183.
9) meso-2,6-Diaminoheptanedioate <=> L-Lysine. meso-2,6-Diaminoheptanedioate <=> L-Lysine + CO2 (R00451, EC 4.1.1.20). Catalysed by diaminopimelate decarboxylase: Psyr_0182, Psyr_2585.

[Cobalamin biosynthesis, cobyrinate a,c-diamide => cobalamin (module M00122, complete in this genome)]
1) Cob(II)yrinate a,c diamide <=> Adenosyl cobyrinate a,c diamide. 2 ATP + 2 Cob(II)yrinate a,c diamide + [Reduced NADPH---hemoprotein reductase] <=> 2 Triphosphate + 2 Adenosyl cobyrinate a,c diamide + [Oxidized NADPH---hemoprotein reductase] (R12184, EC 2.5.1.17). Catalysed by cob(I)alamin adenosyltransferase: Psyr_4090; cob(I)alamin adenosyltransferase: Psyr_3681.
2) Adenosyl cobyrinate a,c diamide <=> Adenosyl cobyrinate hexaamide. Adenosyl cobyrinate a,c diamide + 4 L-Glutamine + 4 ATP + 4 H2O <=> Adenosyl cobyrinate hexaamide + 4 L-Glutamate + 4 Orthophosphate + 4 ADP (R05225, EC 6.3.5.10). Catalysed by adenosylcobyric acid synthase: Psyr_3676.
3) Adenosyl cobyrinate hexaamide <=> Adenosyl cobinamide. ATP + Adenosyl cobyrinate hexaamide + (R)-1-Aminopropan-2-ol <=> ADP + Orthophosphate + Adenosyl cobinamide (R07302, EC 6.3.1.10). Catalysed by cobalamin biosynthesis protein CobC: Psyr_3677; adenosylcobinamide-phosphate synthase: Psyr_3678.
4) Adenosyl cobinamide <=> Adenosyl cobinamide phosphate. Adenosyl cobinamide + ATP <=> Adenosyl cobinamide phosphate + ADP (R05221, EC 2.7.1.156). Catalysed by adenosylcobinamide kinase / adenosylcobinamide-phosphate guanylyltransferase: Psyr_3675. Alternatively: Adenosyl cobinamide + GTP <=> Adenosyl cobinamide phosphate + GDP (R06558, EC 2.7.1.156). Catalysed by adenosylcobinamide kinase / adenosylcobinamide-phosphate guanylyltransferase: Psyr_3675.
  Alternative to steps 3-4: Adenosyl cobyrinate hexaamide <=> Adenosyl cobinamide phosphate. Adenosyl cobyrinate hexaamide + D-1-Aminopropan-2-ol O-phosphate + ATP <=> Adenosyl cobinamide phosphate + ADP + Orthophosphate (R06529, EC 6.3.1.10). Catalysed by cobalamin biosynthesis protein CobC: Psyr_3677; adenosylcobinamide-phosphate synthase: Psyr_3678.
5) Adenosyl cobinamide phosphate <=> Adenosine-GDP-cobinamide. Adenosyl cobinamide phosphate + GTP <=> Adenosine-GDP-cobinamide + Diphosphate (R05222, EC 2.7.7.62). Catalysed by adenosylcobinamide kinase / adenosylcobinamide-phosphate guanylyltransferase: Psyr_3675.
6) New starting compound: Dimethylbenzimidazole <=> N1-(5-Phospho-alpha-D-ribosyl)-5,6-dimethylbenzimidazole. Nicotinate D-ribonucleotide + Dimethylbenzimidazole <=> Nicotinate + N1-(5-Phospho-alpha-D-ribosyl)-5,6-dimethylbenzimidazole + H+ (R04148, EC 2.4.2.21). Catalysed by nicotinate-nucleotide--dimethylbenzimidazole phosphoribosyltransferase: Psyr_3674.
7) N1-(5-Phospho-alpha-D-ribosyl)-5,6-dimethylbenzimidazole <=> alpha-Ribazole. N1-(5-Phospho-alpha-D-ribosyl)-5,6-dimethylbenzimidazole + H2O <=> alpha-Ribazole + Orthophosphate (R04594, EC 3.1.3.73). Catalysed by alpha-ribazole phosphatase: Psyr_3673.
8) Adenosine-GDP-cobinamide + alpha-Ribazole <=> Cobamide coenzyme. Cobamide coenzyme + GMP <=> Adenosine-GDP-cobinamide + alpha-Ribazole (R05223, EC 2.7.8.26). Catalysed by adenosylcobinamide-GDP ribazoletransferase: Psyr_3672.

[Pimeloyl-ACP biosynthesis, BioC-BioH pathway, malonyl-ACP => pimeloyl-ACP (module M00572, complete in this genome)]
1) Malonyl-[acyl-carrier protein] <=> Malonyl-[acp] methyl ester. S-Adenosyl-L-methionine + Malonyl-[acyl-carrier protein] <=> S-Adenosyl-L-homocysteine + Malonyl-[acp] methyl ester (R09543, EC 2.1.1.197). Catalysed by malonyl-CoA O-methyltransferase: Psyr_4684.
2) Malonyl-[acp] methyl ester <=> 3-Ketoglutaryl-[acp] methyl ester. Malonyl-[acp] methyl ester + Malonyl-[acyl-carrier protein] <=> 3-Ketoglutaryl-[acp] methyl ester + CO2 + Acyl-carrier protein (R10115, EC 2.3.1.179, 2.3.1.41). Catalysed by 3-oxoacyl-[acyl-carrier-protein] synthase I: Psyr_0425, Psyr_2019; 3-oxoacyl-[acyl-carrier-protein] synthase II: Psyr_0422, Psyr_1649.
3) 3-Ketoglutaryl-[acp] methyl ester <=> 3-Hydroxyglutaryl-[acp] methyl ester. 3-Ketoglutaryl-[acp] methyl ester + NADPH + H+ <=> 3-Hydroxyglutaryl-[acp] methyl ester + NADP+ (R10116, EC 1.1.1.100). Catalysed by 3-oxoacyl-[acyl-carrier protein] reductase: Psyr_0423, Psyr_0644, Psyr_1647, Psyr_1892, Psyr_3542, Psyr_4075.
4) 3-Hydroxyglutaryl-[acp] methyl ester <=> Enoylglutaryl-[acp] methyl ester. 3-Hydroxyglutaryl-[acp] methyl ester <=> Enoylglutaryl-[acp] methyl ester + H2O (R10117, EC 4.2.1.59). Catalysed by 3-hydroxyacyl-[acyl-carrier-protein] dehydratase: Psyr_1354.
5) Enoylglutaryl-[acp] methyl ester <=> Glutaryl-[acp] methyl ester. Enoylglutaryl-[acp] methyl ester + NADPH + H+ <=> Glutaryl-[acp] methyl ester + NADP+ (R10118, EC 1.3.1.10). Catalysed by enoyl-[acyl-carrier protein] reductase I: Psyr_1754.
6) Glutaryl-[acp] methyl ester <=> 3-Ketopimeloyl-[acp] methyl ester. Glutaryl-[acp] methyl ester + Malonyl-[acyl-carrier protein] <=> 3-Ketopimeloyl-[acp] methyl ester + CO2 + Acyl-carrier protein (R10119, EC 2.3.1.179, 2.3.1.41). Catalysed by 3-oxoacyl-[acyl-carrier-protein] synthase I: Psyr_0425, Psyr_2019; 3-oxoacyl-[acyl-carrier-protein] synthase II: Psyr_0422, Psyr_1649.
7) 3-Ketopimeloyl-[acp] methyl ester <=> 3-Hydroxypimeloyl-[acp] methyl ester. 3-Ketopimeloyl-[acp] methyl ester + NADPH + H+ <=> 3-Hydroxypimeloyl-[acp] methyl ester + NADP+ (R10120, EC 1.1.1.100). Catalysed by 3-oxoacyl-[acyl-carrier protein] reductase: Psyr_0423, Psyr_0644, Psyr_1647, Psyr_1892, Psyr_3542, Psyr_4075.
8) 3-Hydroxypimeloyl-[acp] methyl ester <=> Enoylpimeloyl-[acp] methyl ester. 3-Hydroxypimeloyl-[acp] methyl ester <=> Enoylpimeloyl-[acp] methyl ester + H2O (R10121, EC 4.2.1.59). Catalysed by 3-hydroxyacyl-[acyl-carrier-protein] dehydratase: Psyr_1354.
9) Enoylpimeloyl-[acp] methyl ester <=> Pimeloyl-[acyl-carrier protein] methyl ester. Enoylpimeloyl-[acp] methyl ester + NADPH + H+ <=> Pimeloyl-[acyl-carrier protein] methyl ester + NADP+ (R10122, EC 1.3.1.10). Catalysed by enoyl-[acyl-carrier protein] reductase I: Psyr_1754.
10) Pimeloyl-[acyl-carrier protein] methyl ester <=> Pimeloyl-[acyl-carrier protein]. Pimeloyl-[acyl-carrier protein] methyl ester + H2O <=> Pimeloyl-[acyl-carrier protein] + Methanol (R09725, EC 3.1.1.85). Catalysed by pimeloyl-[acyl-carrier protein] methyl ester esterase: Psyr_4685.

[Riboflavin biosynthesis, plants and bacteria, GTP => riboflavin/FMN/FAD (module M00125, complete in this genome)]
1) GTP <=> 2,5-Diamino-6-(5-phospho-D-ribosylamino)pyrimidin-4(3H)-one. GTP + 4 H2O <=> Formate + 2,5-Diamino-6-(5-phospho-D-ribosylamino)pyrimidin-4(3H)-one + 2 Orthophosphate (R00425, EC 3.5.4.25). Catalysed by GTP cyclohydrolase II: Psyr_4456; 3,4-dihydroxy 2-butanone 4-phosphate synthase / GTP cyclohydrolase II: Psyr_2402, Psyr_4460.
2) 2,5-Diamino-6-(5-phospho-D-ribosylamino)pyrimidin-4(3H)-one <=> 5-Amino-6-(5'-phosphoribosylamino)uracil. 2,5-Diamino-6-(5-phospho-D-ribosylamino)pyrimidin-4(3H)-one + H2O <=> 5-Amino-6-(5'-phosphoribosylamino)uracil + Ammonia (R03459, EC 3.5.4.26). Catalysed by diaminohydroxyphosphoribosylaminopyrimidine deaminase / 5-amino-6-(5-phosphoribosylamino)uracil reductase: Psyr_4462.
3) 5-Amino-6-(5'-phosphoribosylamino)uracil <=> 5-Amino-6-(5'-phospho-D-ribitylamino)uracil. 5-Amino-6-(5'-phospho-D-ribitylamino)uracil + NADP+ <=> 5-Amino-6-(5'-phosphoribosylamino)uracil + NADPH + H+ (R03458, EC 1.1.1.193). Catalysed by diaminohydroxyphosphoribosylaminopyrimidine deaminase / 5-amino-6-(5-phosphoribosylamino)uracil reductase: Psyr_4462.
4) 5-Amino-6-(5'-phospho-D-ribitylamino)uracil <=> 5-Amino-6-(1-D-ribitylamino)uracil. 5-Amino-6-(5'-phospho-D-ribitylamino)uracil + H2O <=> 5-Amino-6-(1-D-ribitylamino)uracil + Orthophosphate (R07280, EC 3.1.3.104). Catalysed by FMN hydrolase / 5-amino-6-(5-phospho-D-ribitylamino)uracil phosphatase: Psyr_0186.
5) New starting compound: D-Ribulose 5-phosphate <=> L-3,4-Dihydroxybutan-2-one 4-phosphate. D-Ribulose 5-phosphate <=> L-3,4-Dihydroxybutan-2-one 4-phosphate + Formate (R07281, EC 4.1.99.12). Catalysed by 3,4-dihydroxy 2-butanone 4-phosphate synthase / GTP cyclohydrolase II: Psyr_2402, Psyr_4460.
6) 5-Amino-6-(1-D-ribitylamino)uracil + L-3,4-Dihydroxybutan-2-one 4-phosphate <=> 6,7-Dimethyl-8-(D-ribityl)lumazine. 5-Amino-6-(1-D-ribitylamino)uracil + L-3,4-Dihydroxybutan-2-one 4-phosphate <=> 6,7-Dimethyl-8-(D-ribityl)lumazine + 2 H2O + Orthophosphate (R04457, EC 2.5.1.78). Catalysed by 6,7-dimethyl-8-ribityllumazine synthase: Psyr_3558, Psyr_4459.
7) 6,7-Dimethyl-8-(D-ribityl)lumazine <=> Riboflavin. 2 6,7-Dimethyl-8-(D-ribityl)lumazine <=> Riboflavin + 5-Amino-6-(1-D-ribitylamino)uracil (R00066, EC 2.5.1.9). Catalysed by riboflavin synthase: Psyr_4461.
8) Riboflavin <=> FMN. ATP + Riboflavin <=> ADP + FMN (R00549, EC 2.7.1.26). Catalysed by riboflavin kinase / FMN adenylyltransferase: Psyr_0709.
9) FMN <=> FAD. ATP + FMN <=> Diphosphate + FAD (R00161, EC 2.7.7.2). Catalysed by riboflavin kinase / FMN adenylyltransferase: Psyr_0709.

[Histidine biosynthesis, PRPP => histidine (module M00026, complete in this genome)]
1) 5-Phospho-alpha-D-ribose 1-diphosphate <=> 1-(5-Phospho-D-ribosyl)-ATP. 1-(5-Phospho-D-ribosyl)-ATP + Diphosphate <=> ATP + 5-Phospho-alpha-D-ribose 1-diphosphate (R01071, EC 2.4.2.17). Catalysed by ATP phosphoribosyltransferase: Psyr_4134; ATP phosphoribosyltransferase regulatory subunit: Psyr_0576.
2) 1-(5-Phospho-D-ribosyl)-ATP <=> Phosphoribosyl-AMP. 1-(5-Phospho-D-ribosyl)-ATP + H2O <=> Phosphoribosyl-AMP + Diphosphate (R04035, EC 3.6.1.31). Catalysed by phosphoribosyl-ATP pyrophosphohydrolase: Psyr_0385.
3) Phosphoribosyl-AMP <=> 5-(5-Phospho-D-ribosylaminoformimino)-1-(5-phosphoribosyl)-imidazole-4-carboxamide. Phosphoribosyl-AMP + H2O <=> 5-(5-Phospho-D-ribosylaminoformimino)-1-(5-phosphoribosyl)-imidazole-4-carboxamide (R04037, EC 3.5.4.19). Catalysed by phosphoribosyl-AMP cyclohydrolase: Psyr_0386.
4) 5-(5-Phospho-D-ribosylaminoformimino)-1-(5-phosphoribosyl)-imidazole-4-carboxamide <=> N-(5'-Phospho-D-1'-ribulosylformimino)-5-amino-1-(5''-phospho-D-ribosyl)-4-imidazolecarboxamide (R04640, EC 5.3.1.16). Catalysed by phosphoribosylformimino-5-aminoimidazole carboxamide ribotide isomerase: Psyr_4894.
5) N-(5'-Phospho-D-1'-ribulosylformimino)-5-amino-1-(5''-phospho-D-ribosyl)-4-imidazolecarboxamide <=> D-erythro-1-(Imidazol-4-yl)glycerol 3-phosphate. N-(5'-Phospho-D-1'-ribulosylformimino)-5-amino-1-(5''-phospho-D-ribosyl)-4-imidazolecarboxamide + L-Glutamine <=> D-erythro-1-(Imidazol-4-yl)glycerol 3-phosphate + 1-(5'-Phosphoribosyl)-5-amino-4-imidazolecarboxamide + L-Glutamate (R04558, EC 4.3.2.10). Catalysed by imidazole glycerol-phosphate synthase subunit HisF: Psyr_4893; imidazole glycerol-phosphate synthase subunit HisH: Psyr_4896.
6) D-erythro-1-(Imidazol-4-yl)glycerol 3-phosphate <=> 3-(Imidazol-4-yl)-2-oxopropyl phosphate. D-erythro-1-(Imidazol-4-yl)glycerol 3-phosphate <=> 3-(Imidazol-4-yl)-2-oxopropyl phosphate + H2O (R03457, EC 4.2.1.19). Catalysed by imidazoleglycerol-phosphate dehydratase: Psyr_4897.
7) 3-(Imidazol-4-yl)-2-oxopropyl phosphate <=> L-Histidinol phosphate. L-Histidinol phosphate + 2-Oxoglutarate <=> 3-(Imidazol-4-yl)-2-oxopropyl phosphate + L-Glutamate (R03243, EC 2.6.1.9). Catalysed by histidinol-phosphate aminotransferase: Psyr_4132.
8) L-Histidinol phosphate <=> L-Histidinol. Reaction R03013. No gene is listed for this step.
9) L-Histidinol <=> L-Histidinal. L-Histidinol + NAD+ <=> L-Histidinal + NADH + H+ (R03012, EC 1.1.1.23). Catalysed by histidinol dehydrogenase: Psyr_4133.
10) L-Histidinal <=> L-Histidine. L-Histidinal + H2O + NAD+ <=> L-Histidine + NADH + H+ (R01163, EC 1.1.1.23). Catalysed by histidinol dehydrogenase: Psyr_4133.

[Methionine salvage pathway (module M00034, complete in this genome)]
1) L-Methionine <=> S-Adenosyl-L-methionine. Orthophosphate + Diphosphate + S-Adenosyl-L-methionine <=> ATP + L-Methionine + H2O (R00177, EC 2.5.1.6). Catalysed by S-adenosylmethionine synthetase: Psyr_4794.
2) S-Adenosyl-L-methionine <=> S-Adenosylmethioninamine. S-Adenosyl-L-methionine + H+ <=> S-Adenosylmethioninamine + CO2 (R00178, EC 4.1.1.50). Catalysed by S-adenosylmethionine decarboxylase: Psyr_4575.
3) S-Adenosylmethioninamine <=> 5'-Methylthioadenosine. S-Adenosylmethioninamine + Putrescine <=> 5'-Methylthioadenosine + Spermidine (R01920, EC 2.5.1.16). Catalysed by spermidine synthase: Psyr_1864.
4) 5'-Methylthioadenosine <=> 5-Methylthio-D-ribose. Reaction R01401. No gene is listed for this step.
5) 5-Methylthio-D-ribose <=> S-Methyl-5-thio-D-ribose 1-phosphate. Reaction R04143. No gene is listed for this step.
  Alternative to steps 4-5: 5'-Methylthioadenosine <=> S-Methyl-5-thio-D-ribose 1-phosphate. 5'-Methylthioadenosine + Orthophosphate <=> Adenine + S-Methyl-5-thio-D-ribose 1-phosphate (R01402, EC 2.4.2.28). Catalysed by purine-nucleoside/S-methyl-5'-thioadenosine phosphorylase / adenosine deaminase: Psyr_0727.
6) S-Methyl-5-thio-D-ribose 1-phosphate <=> S-Methyl-5-thio-D-ribulose 1-phosphate (R04420, EC 5.3.1.23). Catalysed by methylthioribose-1-phosphate isomerase: Psyr_3648.
7) S-Methyl-5-thio-D-ribulose 1-phosphate <=> 2,3-Diketo-5-methylthiopentyl-1-phosphate. S-Methyl-5-thio-D-ribulose 1-phosphate <=> 2,3-Diketo-5-methylthiopentyl-1-phosphate + H2O (R07392, EC 4.2.1.109). Catalysed by methylthioribulose-1-phosphate dehydratase: Psyr_1855.
8) 2,3-Diketo-5-methylthiopentyl-1-phosphate <=> 2-Hydroxy-3-keto-5-methylthiopentenyl-1-phosphate. Reaction R07393. No gene is listed for this step.
9) 2-Hydroxy-3-keto-5-methylthiopentenyl-1-phosphate <=> 1,2-Dihydroxy-5-(methylthio)pent-1-en-3-one. Reaction R07394. No gene is listed for this step.
  Alternative to steps 8-9: 2,3-Diketo-5-methylthiopentyl-1-phosphate <=> 1,2-Dihydroxy-5-(methylthio)pent-1-en-3-one. 2,3-Diketo-5-methylthiopentyl-1-phosphate + H2O <=> 1,2-Dihydroxy-5-(methylthio)pent-1-en-3-one + Orthophosphate (R07395, EC 3.1.3.77). Catalysed by enolase-phosphatase E1: Psyr_1857.
10) 1,2-Dihydroxy-5-(methylthio)pent-1-en-3-one <=> 4-Methylthio-2-oxobutanoic acid. 1,2-Dihydroxy-5-(methylthio)pent-1-en-3-one + Oxygen <=> 4-Methylthio-2-oxobutanoic acid + Formate (R07364, EC 1.13.11.54). Catalysed by 1,2-dihydroxy-3-keto-5-methylthiopentene dioxygenase: Psyr_1856.
11) 4-Methylthio-2-oxobutanoic acid <=> L-Methionine. 4-Methylthio-2-oxobutanoic acid + L-Glutamate <=> L-Methionine + 2-Oxoglutarate (R07396, EC 2.6.1.57). Catalysed by aromatic-amino-acid transaminase: Psyr_1973, Psyr_4898.

[Ubiquinone biosynthesis, prokaryotes, chorismate (+ polyprenyl-PP) => ubiquinol (module M00117, complete in this genome)]
1) Chorismate <=> 4-Hydroxybenzoate. 4-Hydroxybenzoate + Pyruvate <=> Chorismate (R01302, EC 4.1.3.40). Catalysed by chorismate lyase: Psyr_5030.
2) 4-Hydroxybenzoate + all-trans-Polyprenyl diphosphate <=> 4-Hydroxy-3-polyprenylbenzoate. all-trans-Polyprenyl diphosphate + 4-Hydroxybenzoate <=> 4-Hydroxy-3-polyprenylbenzoate + Diphosphate (R05000, EC 2.5.1.39). Catalysed by 4-hydroxybenzoate polyprenyltransferase: Psyr_5031.
3) 4-Hydroxy-3-polyprenylbenzoate <=> 2-Polyprenylphenol. 2-Polyprenylphenol + CO2 <=> 4-Hydroxy-3-polyprenylbenzoate (R04985, EC 4.1.1.98). Catalysed by 4-hydroxy-3-polyprenylbenzoate decarboxylase: Psyr_0302; flavin prenyltransferase: Psyr_0631.
4) 2-Polyprenylphenol <=> 2-Polyprenyl-6-hydroxyphenol. 2-Polyprenylphenol + NADPH + H+ + Oxygen <=> 2-Polyprenyl-6-hydroxyphenol + NADP+ + H2O (R08768, EC 1.14.13.240). Catalysed by 2-polyprenylphenol 6-hydroxylase: Psyr_0323.
5) 2-Polyprenyl-6-hydroxyphenol <=> 2-Polyprenyl-6-methoxyphenol. 2-Polyprenyl-6-hydroxyphenol + S-Adenosyl-L-methionine <=> 2-Polyprenyl-6-methoxyphenol + S-Adenosyl-L-homocysteine (R08769, EC 2.1.1.222). Catalysed by 2-polyprenyl-6-hydroxyphenyl methylase / 3-demethylubiquinone-9 3-methyltransferase: Psyr_3650.
6) 2-Polyprenyl-6-methoxyphenol <=> 2-Methoxy-6-all-trans-polyprenyl-1,4-benzoquinol. 2-Polyprenyl-6-methoxyphenol + Oxygen <=> 2-Methoxy-6-all-trans-polyprenyl-1,4-benzoquinol + H2O (R12658, EC 1.14.13.-). Catalysed by 2-octaprenyl-6-methoxyphenol hydroxylase: Psyr_0322.
7) 2-Methoxy-6-all-trans-polyprenyl-1,4-benzoquinol <=> 5-Methoxy-2-methyl-3-(all-trans-polyprenyl)benzene-1,4-diol. S-Adenosyl-L-methionine + 2-Methoxy-6-all-trans-polyprenyl-1,4-benzoquinol <=> S-Adenosyl-L-homocysteine + 5-Methoxy-2-methyl-3-(all-trans-polyprenyl)benzene-1,4-diol (R09737, EC 2.1.1.201). Catalysed by demethylmenaquinone methyltransferase / 2-methoxy-6-polyprenyl-1,4-benzoquinol methylase: Psyr_0389.
8) 5-Methoxy-2-methyl-3-(all-trans-polyprenyl)benzene-1,4-diol <=> 3-Demethylubiquinol. 5-Methoxy-2-methyl-3-(all-trans-polyprenyl)benzene-1,4-diol + Reduced acceptor + Oxygen <=> 3-Demethylubiquinol + Acceptor + H2O (R12067, EC 1.14.99.60). Catalysed by 3-demethoxyubiquinol 3-hydroxylase: Psyr_4574.
9) 3-Demethylubiquinol <=> Ubiquinol. S-Adenosyl-L-methionine + 3-Demethylubiquinol <=> S-Adenosyl-L-homocysteine + Ubiquinol (R12657, EC 2.1.1.64). Catalysed by 2-polyprenyl-6-hydroxyphenyl methylase / 3-demethylubiquinone-9 3-methyltransferase: Psyr_3650.

[Lysine degradation, bacteria, L-lysine => glutarate => succinate/acetyl-CoA (module M00957, complete in this genome)]
1) L-Lysine <=> 5-Aminopentanamide. L-Lysine + Oxygen <=> 5-Aminopentanamide + CO2 + H2O (R00449, EC 1.13.12.2). Catalysed by lysine 2-monooxygenase: Psyr_4667.
2) 5-Aminopentanamide <=> 5-Aminopentanoate. 5-Aminopentanamide + H2O <=> 5-Aminopentanoate + Ammonia (R02273, EC 3.5.1.30). Catalysed by 5-aminopentanamidase: Psyr_4668.
3) 5-Aminopentanoate <=> 5-Oxopentanoate. 5-Aminopentanoate + 2-Oxoglutarate <=> 5-Oxopentanoate + L-Glutamate (R02274, EC 2.6.1.48). Catalysed by 4-aminobutyrate aminotransferase / (S)-3-amino-2-methylpropionate transaminase / 5-aminovalerate transaminase: Psyr_0146; 5-aminovalerate/4-aminobutyrate aminotransferase: Psyr_0090.
4) 5-Oxopentanoate <=> Glutarate. 5-Oxopentanoate + NAD+ + H2O <=> Glutarate + NADH + H+ (R02401, EC 1.2.1.20). Catalysed by succinate-semialdehyde dehydrogenase / glutarate-semialdehyde dehydrogenase: gabD (Psyr_0091), Psyr_0149, Psyr_2413.
5) Glutarate + 2-Oxoglutarate <=> (S)-2-Hydroxyglutarate + Succinate. Reaction R12216. No gene is listed for this step.
6) (S)-2-Hydroxyglutarate <=> 2-Oxoglutarate. Reaction R12217. No gene is listed for this step.
7) From the product of step 4: Glutarate <=> Glutaryl-CoA. Glutarate + Succinyl-CoA <=> Glutaryl-CoA + Succinate (R13035, EC 2.8.3.-). Catalysed by glutaryl-CoA transferase: Psyr_5013.
8) Glutaryl-CoA <=> Crotonoyl-CoA. Glutaryl-CoA + Electron-transferring flavoprotein <=> Crotonoyl-CoA + Reduced electron-transferring flavoprotein + CO2 (R02488, EC 1.3.8.6). Catalysed by glutaryl-CoA dehydrogenase: Psyr_5014.
9) Crotonoyl-CoA <=> (S)-3-Hydroxybutanoyl-CoA. Reaction R03026 (Psyr_3030, Psyr_3290), as in step 26 of module M00087.
10) (S)-3-Hydroxybutanoyl-CoA <=> Acetoacetyl-CoA. Reaction R01975 (Psyr_3290), as in step 27 of module M00087.
11) Acetoacetyl-CoA <=> Acetyl-CoA. Reaction R00238 (Psyr_0645, Psyr_0824, Psyr_2725, Psyr_3031, Psyr_3289), as in step 28 of module M00087.

[Deoxyribonucleotide biosynthesis, ADP/GDP/CDP/UDP => dATP/dGTP/dCTP/dUTP (module M00053, complete in this genome)]
1) ADP <=> dADP. dADP + Thioredoxin disulfide + H2O <=> Thioredoxin + ADP (R02017, EC 1.17.4.1). Catalysed by ribonucleoside-diphosphate reductase alpha chain: Psyr_3717; ribonucleoside-diphosphate reductase beta chain: Psyr_3721.
2) dADP <=> dATP. ATP + dADP <=> ADP + dATP (R01137, EC 2.7.4.6). Catalysed by nucleoside-diphosphate kinase: Psyr_1244.
3) New starting compound: GDP <=> dGDP. dGDP + Thioredoxin disulfide + H2O <=> GDP + Thioredoxin (R02019, EC 1.17.4.1). Catalysed by ribonucleoside-diphosphate reductase alpha chain: Psyr_3717; ribonucleoside-diphosphate reductase beta chain: Psyr_3721.
4) dGDP <=> dGTP. ATP + dGDP <=> ADP + dGTP (R01857, EC 2.7.4.6). Catalysed by nucleoside-diphosphate kinase: Psyr_1244.
